results_no_weight_file (opencobra/cobratoolbox): S-methyl-L-methionine cycle
Organism: Escherichia coli str. K-12 substr. MG1655
3 reactions.
The model file names no subsystems; reactions are grouped by the subsystem or pathway that their identifiers have in BiGG, VMH, KEGG or MetaCyc, so a group may be only a fragment of its pathway.

- amet + L-Methionine ⇌ S-Adenosyl-L-homocysteine + mmet in the cytosol. S-Adenosyl-L-methionine:L-methionine S-methyltransferase, no gene assigned.
- amet + L-Methionine ⇌ mmet + S-Adenosyl-L-homocysteine in the extracellular space. S-Adenosyl-L-methionine:L-methionine S-methyltransferase, no gene assigned.
- amet + L-Methionine ⇌ mmet + S-Adenosyl-L-homocysteine in the periplasm. S-Adenosyl-L-methionine:L-methionine S-methyltransferase, no gene assigned.